One subsystem of 1437007.3 (emmamglass/Bacterial_Pathogens_GENRE_Database), a genome-scale metabolic model of Streptococcus pyogenes STAB902: 40 reactions and 13 genes.
The model file names no subsystems; reactions are grouped by the subsystem or pathway that their identifiers have in BiGG, VMH, KEGG or MetaCyc, so a group may be only a fragment of its pathway.
The model names genes by KEGG entries, such as spy:SPy_1751. These are probably homologs, not this organism's own genes.

1. 2enoyl-acp reductase (c4:0), EC 1.3.1.9, 2.3.1.86
   Butyryl-ACP + NAD <-> But-2-enoyl-[acyl-carrier protein] + NADH + 2 H+  (cytosol)
   Genes: spy:SPy_1751

2. Crotonoyl-[Acyl-Carrier-Protein] Hydratase, EC 4.2.1.58
   (R)-3-Hydroxybutanoyl-[acyl-carrier protein] <-> H2O + But-2-enoyl-[acyl-carrier protein]  (cytosol)
   Genes: spg:SpyM3_1520

3. C-acyltransferase(decarboxylating, oxoacyl- and enoyl-reducing), EC 1.3.1.9, 2.3.1.86
   Myristoyl-ACP + NAD <-> (2E)-Tetradecenoyl-[acp] + NADH + 2 H+  (cytosol)
   Genes: spy:SPy_1751

4. Fatty-Acid Synthase, EC 2.3.1.85, 2.3.1.86, 4.2.1.59
   HMA <-> H2O + (2E)-Tetradecenoyl-[acp]  (cytosol)
   Genes: spg:SpyM3_1520

5. Trans Dodec-2-Enoyl-[Acp] Reductase, EC 1.3.1.9, 2.3.1.86
   Dodecanoyl-ACP + NAD <-> (2E)-Dodecenoyl-[acp] + NADH + 2 H+  (cytosol)
   Genes: spy:SPy_1751

6. Fatty-Acid Synthase, EC 2.3.1.85, 2.3.1.86, 4.2.1.58
   D-3-Hydroxydodecanoyl-[acp] <-> H2O + (2E)-Dodecenoyl-[acp]  (cytosol)
   Genes: spg:SpyM3_1520

7. Trans-Octadec-2-Enoyl-[Acyl-Carrier-Protein] Reductase, EC 1.3.1.-, 1.3.1.9
   Stearoyl-[acyl-carrier protein] + NAD <-> (2E)-Octadecenoyl-[acp] + NADH + H+  (cytosol)
   Genes: spy:SPy_1751

8. 3-Hydroxyacyl-Thioester Dehydratase, EC 4.2.1.-
   3-Hydroxystearoyl-[acp] <-> H2O + (2E)-Octadecenoyl-[acp]  (cytosol)
   Genes: spg:SpyM3_1520

9. 2enoyl-acp reductase (c16:0), EC 1.3.1.9, 2.3.1.86
   hexadecanoyl-acp + NAD <-> (2E)-Hexadecenoyl-[acp] + NADH + H+  (cytosol)
   Genes: spy:SPy_1751

10. Fatty-Acid Synthase, EC 2.3.1.85, 2.3.1.86, 4.2.1.61
   R-3-hydroxypalmitoyl-acyl-carrierprotein- + 2 H+ <-> H2O + (2E)-Hexadecenoyl-[acp]  (cytosol)
   Genes: spg:SpyM3_1520

11. Trans Oct-2-Enoyl-[Acp] Reductase, EC 1.3.1.9, 2.3.1.86
   Octanoyl-ACP + NAD <-> (2E)-Octenoyl-[acp] + NADH + H+  (cytosol)
   Genes: spy:SPy_1751

12. Fatty-Acid Synthase, EC 2.3.1.85, 2.3.1.86, 4.2.1.58
   (R)-3-Hydroxyoctanoyl-[acyl-carrier protein] <-> H2O + (2E)-Octenoyl-[acp]  (cytosol)
   Genes: spg:SpyM3_1520

13. 2enoyl-acp reductase (c10:0), EC 1.3.1.9, 2.3.1.86
   Decanoyl-ACP + NAD <-> (2E)-Decenoyl-[acp] + NADH + 2 H+  (cytosol)
   Genes: spy:SPy_1751

14. decenoyl-[acyl-carrier-protein] delta2-trans-delta3-cis-isomerase, EC 5.3.3.14
   (2E)-Decenoyl-[acp] <-> cis-3-Decenoyl-[acyl-carrier protein]  (cytosol)
   Genes: spy:SPy_1758

15. Fatty-Acid Synthase, EC 2.3.1.85, 2.3.1.86, 4.2.1.58
   (R)-3-Hydroxydecanoyl-[acyl-carrier protein] <-> H2O + H+ + (2E)-Decenoyl-[acp]  (cytosol)
   Genes: spg:SpyM3_1520

16. Trans Hex-2-Enoyl-[Acp]-Reductase, EC 1.3.1.9, 2.3.1.86
   Hexanoyl-ACP + NAD <-> (2E)-Hexenoyl-[acp] + NADH + H+  (cytosol)
   Genes: spy:SPy_1751

17. Fatty-Acid Synthase, EC 2.3.1.85, 2.3.1.86, 4.2.1.58
   D-3-Hydroxyhexanoyl-[acp] <-> H2O + (2E)-Hexenoyl-[acp]  (cytosol)
   Genes: spg:SpyM3_1520

18. ACCOACr, EC 6.4.1.2
   ATP + Acetyl-CoA + H2CO3 -> Malonyl-CoA + ADP + Phosphate + H+  (cytosol)
   Genes: spy:SPy_1747 or spg:SpyM3_1518 or spg:SpyM3_1519 or spg:SpyM3_1517

19. FabD, EC 2.3.1.39, 2.3.1.85, 2.3.1.86
   ACP + H+ + Malonyl-CoA <-> Malonyl-acyl-carrierprotein- + CoA  (cytosol)
   Genes: spy:SPy_1750

20. 3-oxo-hexanoyl-[acyl-carrier protein] synthase, EC 2.3.1.179, 2.3.1.180, 2.3.1.41
   Butyryl-ACP + Malonyl-acyl-carrierprotein- <-> CO2 + 3-Oxohexanoyl-[acp] + ACP  (cytosol)
   Genes: spg:SpyM3_1522

21. 3-Hydroxyhexanoyl-[Acyl-Carrier Protein] Reductase, EC 1.1.1.100, 2.3.1.85, 2.3.1.86
   NADP + D-3-Hydroxyhexanoyl-[acp] <-> 3-Oxohexanoyl-[acp] + NADPH  (cytosol)
   Genes: spg:SpyM3_0309 or spg:SpyM3_1523

22. 3-oxoacyl-[acyl-carrier-protein] synthase, EC 2.3.1.179, 2.3.1.180, 2.3.1.41
   Myristoyl-ACP + Malonyl-acyl-carrierprotein- <-> CO2 + 3-oxohexadecanoyl-acp + ACP  (cytosol)
   Genes: spg:SpyM3_1522

23. (3R)-3-Hydroxypalmitoyl-[acyl-carrier-protein]:NADP+ oxidoreductase, EC 1.1.1.100, 2.3.1.85, 2.3.1.86
   NADP + 2 H+ + R-3-hydroxypalmitoyl-acyl-carrierprotein- <-> 3-oxohexadecanoyl-acp + NADPH  (cytosol)
   Genes: spg:SpyM3_0309 or spg:SpyM3_1523

24. 3-oxo-decanoyl-[acyl-carrier protein] synthase, EC 2.3.1.179, 2.3.1.180, 2.3.1.41
   Octanoyl-ACP + Malonyl-acyl-carrierprotein- <-> CO2 + 3-oxodecanoyl-acp + ACP  (cytosol)
   Genes: spg:SpyM3_1522

25. (3R)-3-Hydroxydecanoyl-[acyl-carrier-protein]:NADP+ oxidoreductase, EC 1.1.1.100, 2.3.1.85, 2.3.1.86
   NADP + (R)-3-Hydroxydecanoyl-[acyl-carrier protein] <-> 3-oxodecanoyl-acp + NADPH + H+  (cytosol)
   Genes: spg:SpyM3_0309 or spg:SpyM3_1523

26. Beta-Ketoacyl-Acp Synthetase, EC 2.3.1.179, 2.3.1.180, 2.3.1.41
   Dodecanoyl-ACP + Malonyl-acyl-carrierprotein- <-> CO2 + 3-oxotetradecanoyl-acp + ACP  (cytosol)
   Genes: spg:SpyM3_1522

27. 3-Oxo-Meristoyl-[Acyl-Carrier Protein] Reductase, EC 1.1.1.100, 2.3.1.85, 2.3.1.86
   NADP + HMA <-> 3-oxotetradecanoyl-acp + NADPH  (cytosol)
   Genes: spg:SpyM3_0309 or spg:SpyM3_1523

28. 3-oxo-octanoyl-[acyl-carrier protein] synthase, EC 2.3.1.179, 2.3.1.180, 2.3.1.41
   H+ + Hexanoyl-ACP + Malonyl-acyl-carrierprotein- <-> CO2 + 3-oxooctanoyl-acp + ACP  (cytosol)
   Genes: spg:SpyM3_1522

29. (3R)-3-Hydroxyoctanoyl-[acyl-carrier-protein]:NADP+ oxidoreductase, EC 1.1.1.100, 2.3.1.85, 2.3.1.86
   NADP + (R)-3-Hydroxyoctanoyl-[acyl-carrier protein] <-> 3-oxooctanoyl-acp + NADPH + H+  (cytosol)
   Genes: spg:SpyM3_0309 or spg:SpyM3_1523

30. Acetoacetyl-[Acyl-Carrier Protein] Synthase, EC 2.3.1.179, 2.3.1.180, 2.3.1.41
   Acetyl-ACP + Malonyl-acyl-carrierprotein- <-> CO2 + Acetoacetyl-ACP + ACP  (cytosol)
   Genes: spg:SpyM3_1522

31. (3R)-3-Hydroxybutanoyl-[acyl-carrier protein]:NADP+ oxidoreductase, EC 1.1.1.100, 2.3.1.85, 2.3.1.86
   NADP + (R)-3-Hydroxybutanoyl-[acyl-carrier protein] <-> Acetoacetyl-ACP + NADPH  (cytosol)
   Genes: spg:SpyM3_0309 or spg:SpyM3_1523

32. 3-oxo-dodecanoyl-[acyl-carrier protein] synthase, EC 2.3.1.179, 2.3.1.180, 2.3.1.41
   Decanoyl-ACP + Malonyl-acyl-carrierprotein- <-> CO2 + 3-oxododecanoyl-acp + ACP  (cytosol)
   Genes: spg:SpyM3_1522

33. 3-Oxo-Dodecanoyl-[Acyl-Carrier Protein] Reductase, EC 1.1.1.100, 2.3.1.85, 2.3.1.86
   NADP + D-3-Hydroxydodecanoyl-[acp] <-> 3-oxododecanoyl-acp + NADPH  (cytosol)
   Genes: spg:SpyM3_0309 or spg:SpyM3_1523

34. 3-Oxoacyl-[Acyl-Carrier-Protein] Synthase Homolog, EC 2.3.1.-, 2.3.1.179, 2.3.1.41
   H+ + hexadecanoyl-acp + Malonyl-acyl-carrierprotein- <-> CO2 + ACP + 3-Oxostearoyl-[acp]  (cytosol)
   Genes: spg:SpyM3_1522

35. Fatty-Acyl-Acp Hydrolase (N-C8:0), EC 3.1.2.-, 3.1.2.14
   H2O + Octanoyl-ACP <-> octanoate + H+ + ACP  (cytosol)
   Genes: spg:SpyM3_0674

36. Fatty-Acyl-Acp Hydrolase (N-C10:0), EC 3.1.2.-, 3.1.2.14
   H2O + Decanoyl-ACP <-> Decanoate + H+ + ACP  (cytosol)
   Genes: spg:SpyM3_0674

37. 3.1.2.21-RXN, EC 3.1.2.14
   H2O + Dodecanoyl-ACP <-> ddca + H+ + ACP  (cytosol)
   Genes: spg:SpyM3_0674

38. rxn11700, EC 3.1.2.14
   H2O + Stearoyl-[acyl-carrier protein] <-> H+ + ocdca + ACP  (cytosol)

39. 3-oxoacyl-[acyl-carrier-protein] reductase, EC 1.1.1.100
   3-Oxostearoyl-[acp] + NADPH + H+ <-> NADP + 3-Hydroxystearoyl-[acp]  (cytosol)
   Genes: spg:SpyM3_0309 or spg:SpyM3_1523

40. Acyl-Coenzyme A Ligase, EC 6.2.1.3
   ATP + CoA + Palmitate -> PPi + AMP + H+ + Palmitoyl-CoA  (cytosol)
   Genes: spg:SpyM3_0370

Subsystem: Fatty acid biosynthesis